Folate metabolism in Streptococcus pneumoniae GA13455
Subsystem of AGORA2 Streptococcus pneumoniae GA13455, a genome-scale metabolic model of Streptococcus pneumoniae GA13455, version 2.01. It holds 23 reactions and 17 genes.

reaction | equation | compartment | EC | gene rule | PMID
4-amino-4-deoxychorismate synthase | chorismate + L-glutamine → 4-amino-4-deoxychorismate + L-glutamate | cytosol | 2.6.1.85 | 760771.3.1706_21.peg or 760771.3.655_22.peg | -
4-aminobenzoate synthase | 4-amino-4-deoxychorismate → 4-Aminobenzoate + H+ + Pyruvate | cytosol | 4.1.3.38 | 760771.3.655_22.peg | -
dihydropteroate synthase | 2-Amino-4-hydroxy-6-hydroxymethyl-7,8-dihydropteridine + 4-Aminobenzoate → Dihydropteroate + H2O | cytosol | 2.5.1.15 | SPAR30_RS04635 | -
dihydrofolate synthase | ATP + Dihydropteroate + L-glutamate → ADP + 7,8-Dihydrofolate + H+ + phosphate | cytosol | 6.3.2.12 | 760771.3.204_11_19.peg or 760771.3.299_11_19.peg | -
dihydrofolate reductase | 7,8-Dihydrofolate + NADP+ ⇌ Folate + NADPH | cytosol | 1.5.1.3 | SPAR30_RS10210 | -
Dihydrofolate Reductase | 7,8-Dihydrofolate + H+ + NADPH ⇌ NADP+ + 5,6,7,8-Tetrahydrofolate | cytosol | 1.5.1.3 | 760771.3.1476_12.peg | -
TetrahydrofolateL-glutamate gamma-ligase (ADP-forming) | ATP + L-glutamate + 5,6,7,8-Tetrahydrofolate → ADP + H+ + phosphate + Tetrahydrofolyl-[Glu](2) | cytosol | 6.3.2.17 | 760771.3.204_11_19.peg or 760771.3.299_11_19.peg | -
Formate-Tetrahydrofolate Ligase | ATP + Formate + 5,6,7,8-Tetrahydrofolate → 10-Formyltetrahydrofolate + ADP + phosphate | cytosol | 6.3.2.17 | SPAR30_RS08815 | -
Folylpolyglutamate Synthetase (10Fthf) | 10-Formyltetrahydrofolate + ATP + 4 L-glutamate → 10-formyltetrahydrofolate-[Glu](5) + ADP + 3 H2O + H+ + phosphate | cytosol | 6.3.2.17 | (SPAR30_RS04175 or SPAR30_RS04640) and (SPAR30_RS04640 or SPAR30_RS04175) | -
Methenyltetrahydrofolate Cyclohydrolase | H2O + 5,10-Methenyltetrahydrofolate ⇌ 10-Formyltetrahydrofolate + H+ | cytosol | 3.5.4.9 | SPAR30_RS08815 or (SPAR30_RS06980 and SPAR30_RS06980) | -
dihydropteroate synthase | 2-Amino-4-hydroxy-6-hydroxymethyl-7,8-dihydropteridine diphosphate + 4-Aminobenzoate → Dihydropteroate + Diphosphate | cytosol | 2.5.1.15 | 760771.3.298.peg | -
Meso-diaminopimelate D-dehydrogenase | meso-2,6-Diaminoheptanedioate + H2O + NADP+ ⇌ H+ + L-2-Amino-6-oxopimelate + NADPH + Ammonium | cytosol | 1.4.1.16 | 760771.3.1896.peg | -
Dihydroneopterin triphosphate pyrophosphatase | 7,8-dihydroneopterin 3-triphosphate(4-) + H2O → Dihydroneopterin monophosphate + H+ + Diphosphate | cytosol | 3.6.1.- | - | -
Dihydroneopterin monophosphate dephosphorylase | Dihydroneopterin monophosphate + H2O → Dihydroneopterin + phosphate | cytosol | 3.6.1.- | - | -
dihydroneopterin aldolase | Dihydroneopterin → 2-Amino-4-hydroxy-6-hydroxymethyl-7,8-dihydropteridine + glycolaldehyde | cytosol | 4.1.2.25 | 760771.3.301_7.peg | -
2-amino-4-hydroxy-6-hydroxymethyldihydropteridine diphosphokinase | 2-Amino-4-hydroxy-6-hydroxymethyl-7,8-dihydropteridine + ATP → 2-Amino-4-hydroxy-6-hydroxymethyl-7,8-dihydropteridine diphosphate + AMP + H+ | cytosol | 2.7.6.3 | 760771.3.301_7.peg | -
5-Formethyltetrahydrofolate Cyclo-Ligase | 5-formyltetrahydrofolate(2-) + ATP → ADP + 5,10-Methenyltetrahydrofolate + phosphate | cytosol | 6.3.3.2 | SPAR30_RS13035 | -
Methylenetetrahydrofolate Dehydrogenase (NADP) | 5,10-Methylenetetrahydrofolate + NADP+ ⇌ 5,10-Methenyltetrahydrofolate + NADPH | cytosol | 1.5.1.5 | SPAR30_RS06980 and SPAR30_RS06980 | -
methylenetetrahydrofolate reductase NADPH2 | 5-Methyltetrahydrofolate + NADP+ ⇌ 2 H+ + 5,10-Methylenetetrahydrofolate + NADPH | cytosol | 1.5.1.20 | SPAR30_RS05950 | -
GTP 7, 8-8, 9-Dihydrolase | GTP + H2O → Formamidopyrimidine nucleoside triphosphate | cytosol | 3.5.4.16 | SPAR30_RS04645 | -
Formamidopyrimidine Nucleoside Triphosphate 7, 8-8, 9-Dihydrolase | Formamidopyrimidine nucleoside triphosphate + H2O → 2,5-Diaminopyrimidine nucleoside triphosphate + Formate + H+ | cytosol | 3.5.4.16 | SPAR30_RS04645 | -
GTP 7, 8-8, 9-Dihydrolase | 2,5-Diaminopyrimidine nucleoside triphosphate → 2,5-Diamino-6-(5-triphosphoryl-3,4-trihydroxy-2-oxopentyl)- amino-4-oxopyrimidine | cytosol | 3.5.4.16 | SPAR30_RS04645 | -
2-Amino-4-Hydroxy-6- (Erythro-1, 2, 3-Trihydroxypropyl) Dihydropteridine Triphosphate 7, 8-8, 9-Dihydrolase | 7,8-dihydroneopterin 3-triphosphate(4-) + H2O → 2,5-Diamino-6-(5-triphosphoryl-3,4-trihydroxy-2-oxopentyl)- amino-4-oxopyrimidine | cytosol | 3.5.4.16 | SPAR30_RS04645 | -

Genes: 760771.3.655_22.peg, 760771.3.1706_21.peg, 760771.3.1896.peg, SPAR30_RS10210, 760771.3.1476_12.peg, 760771.3.204_11_19.peg, 760771.3.299_11_19.peg, 760771.3.301_7.peg, SPAR30_RS04635, 760771.3.298.peg, SPAR30_RS04175, SPAR30_RS04640, SPAR30_RS13035, SPAR30_RS08815, SPAR30_RS05950, SPAR30_RS06980, SPAR30_RS04645